One subsystem of 59505.5 (emmamglass/ProbioticsAndWomensHealth), a genome-scale metabolic model of Actinotignum schaalii: 4 reactions and 1 gene.
The model file names no subsystems; reactions are grouped by the subsystem or pathway that their identifiers have in BiGG, VMH, KEGG or MetaCyc, so a group may be only a fragment of its pathway.
The model names genes by KEGG entries, such as tbh:Tbon_07320. These are probably homologs, not this organism's own genes.

reaction | equation | compartment | EC | gene rule | PMID
5,6-EET hydrolase | 5,6-DHET => 5,6-EET + H2O | cytosol | 3.3.2.10 | tbh:Tbon_07320 | -
11,12-EET hydrolase | 11,12-DHET => 11,12-EET + H2O | cytosol | 3.3.2.10 | tbh:Tbon_07320 | -
8,9-EET hydrolase | 8,9-DHET => 8,9-EET + H2O | cytosol | 3.3.2.10 | tbh:Tbon_07320 | -
14,15-EET hydrolase | 14,15-DHET => 14,15-EET + H2O | cytosol | 3.3.2.10 | tbh:Tbon_07320 | -

Subsystem: Arachidonic acid metabolism